Terpenoid backbone biosynthesis in Cutibacterium acnes HL063PA2
Subsystem of AGORA2 Cutibacterium acnes HL063PA2, a genome-scale metabolic model of Cutibacterium acnes HL063PA2, version 2.01. It holds 18 reactions and 16 genes.

1. 1-deoxy-D-xylulose 5-phosphate synthase, EC 4.1.3.37
   Glyceraldehyde 3-phosphate + H+ + Pyruvate → CO2 + 1-deoxy-D-xylulose 5-phosphate  (cytosol)
   Genes: 765114.3.2077.peg

2. 1-deoxy-D-xylulose reductoisomerase, reversible, EC 1.1.1.267
   1-deoxy-D-xylulose 5-phosphate + H+ + NADPH ⇌ 2-C-methyl-D-erythritol 4-phosphate + NADP+  (cytosol)
   Genes: HMPREF9612_RS09700 or WP_002538300.1

3. 2-C-methyl-D-erythritol 4-phosphate cytidylyltransferase, EC 2.7.7.60
   2-C-methyl-D-erythritol 4-phosphate + CTP + H+ → 4-(cytidine 5-diphospho)-2-C-methyl-D-erythritol + Diphosphate  (cytosol)
   Genes: WP_002517178.1 or HMPREF9612_RS06085

4. 4-(cytidine 5-diphospho)-2-C-methyl-D-erythritol kinase, EC 2.7.1.148
   4-(cytidine 5-diphospho)-2-C-methyl-D-erythritol + ATP → 2-phospho-4-(cytidine 5-diphospho)-2-C-methyl-D-erythritol + ADP + H+  (cytosol)
   Genes: HMPREF9612_RS05255

5. 2-C-methyl-D-erythritol 2,4-cyclodiphosphate synthase, EC 4.6.1.12
   2-phospho-4-(cytidine 5-diphospho)-2-C-methyl-D-erythritol → 2-C-methyl-D-erythritol 2,4-cyclodiphosphate + CMP  (cytosol)
   Genes: HMPREF9612_RS06080 or WP_002518734.1

6. 2C-methyl-D-erythritol 2,4 cyclodiphosphate dehydratase, EC 1.17.7.1
   2-C-methyl-D-erythritol 2,4-cyclodiphosphate + NADH → 1-hydroxy-2-methyl-2-(E)-butenyl 4-diphosphate + H2O + NAD+  (cytosol)
   Genes: HMPREF9612_RS09720

7. 1-hydroxy-2-methyl-2-(E)-butenyl 4-diphosphate reductase (dmpp), EC 1.17.1.2
   1-hydroxy-2-methyl-2-(E)-butenyl 4-diphosphate + H+ + NADH → Dimethylallyl diphosphate + H2O + NAD+  (cytosol)
   Genes: HMPREF9612_RS03915 or WP_002515204.1

8. 4-hydroxy-3-methylbut-2-enyl diphosphate reductase (NADP), reversible, EC 1.17.1.2
   1-hydroxy-2-methyl-2-(E)-butenyl 4-diphosphate + H+ + NADPH ⇌ Dimethylallyl diphosphate + H2O + NADP+  (cytosol)
   Genes: WP_002515204.1 or HMPREF9612_RS03915

9. dimethylallyl-diphosphate:leachianone-G 2-dimethylallyltransferase
   Dimethylallyl diphosphate + Leachianone G ⇌ Diphosphate + Sophoraflavanone G  (cytosol)
   Genes: HMPREF9612_RS01860

10. dimethylallyl-diphosphate:naringenin 8-dimethylallyltransferase
   Dimethylallyl diphosphate + Naringenin ⇌ Flavaprenin + Diphosphate  (cytosol)
   Genes: HMPREF9612_RS08995 or WP_002515366.1

11. 1-hydroxy-2-methyl-2-(E)-butenyl 4-diphosphate reductase (ipdp), EC 1.17.1.2
   1-hydroxy-2-methyl-2-(E)-butenyl 4-diphosphate + H+ + NADH → H2O + Isopentenyl diphosphate + NAD+  (cytosol)
   Genes: HMPREF9612_RS03915 or WP_002515204.1

12. geranylgeranyltranstransferase, EC 2.5.1.81
   2-trans,6-trans,10-trans-geranylgeranyl diphosphate(3-) + Isopentenyl diphosphate → all-trans-Pentaprenyl diphosphate + Diphosphate  (cytosol)
   Genes: HMPREF9612_RS09125

13. trans-pentaprenyltranstransferase, EC 2.5.1.90
   Isopentenyl diphosphate + all-trans-Pentaprenyl diphosphate → all-trans-Hexaprenyl diphosphate + Diphosphate  (cytosol)
   Genes: HMPREF9612_RS09125

14. trans-hexaprenyltranstransferase, EC 2.5.1.30
   all-trans-Hexaprenyl diphosphate + Isopentenyl diphosphate → all-trans-Heptaprenyl diphosphate + Diphosphate  (cytosol)
   Genes: HMPREF9612_RS09125

15. all-trans-Heptaprenyltransferase, EC 2.5.1.90
   all-trans-Heptaprenyl diphosphate + Isopentenyl diphosphate → all-trans-Octaprenyl diphosphate + Diphosphate  (cytosol)
   Genes: HMPREF9612_RS09125

16. All-trans-Octaprenyltransferase
   Isopentenyl diphosphate + all-trans-Octaprenyl diphosphate → all-trans-Nonaprenyl diphosphate; solanesyl diphosphate + Diphosphate  (cytosol)
   Genes: HMPREF9612_RS09125

17. isopentenyl-diphosphateNAD(P)+ oxidoreductase, EC 1.17.1.2
   1-hydroxy-2-methyl-2-(E)-butenyl 4-diphosphate + H+ + NADPH → H2O + Isopentenyl diphosphate + NADP+  (cytosol)
   Genes: WP_002515204.1 or HMPREF9612_RS03915

18. S-prenyl-L-cysteine:oxygen oxidoreductase
   H2O + O2 + Prenyl-L-cysteine → L-cysteine + Hydrogen peroxide + Prenal  (cytosol)
   Genes: WP_002518120.1